Exchange/demand reaction in Escherichia coli P0304799 3
Subsystem of AGORA2 Escherichia coli P0304799 3, a genome-scale metabolic model of Escherichia coli P0304799 3, version 2.01. It holds 576 reactions and 105 genes.

- ATP + H2O → ADP + H+ + phosphate in the cytosol. Demand for ATP, Cytosolic, no gene assigned.
- → DNA replication in the cytosol. DNA replication, encoded by ECP03047993_RS24480 and ECP03047993_RS23865 and ECP03047993_RS09580 and ECP03047993_RS05755 and ECP03047993_RS10725 and ECP03047993_RS23880 and ECP03047993_RS20470 and ECP03047993_RS16500 and ECP03047993_RS06520 and unknown gene and (ECP03047993_RS25835 or ECP03047993_RS01640) and unknown genes and ECP03047993_RS23875 and ECP03047993_RS04090 and unknown genes and (ECP03047993_RS00910 or ECP03047993_RS02045 or ECP03047993_RS20660) and ECP03047993_RS20390 and ECP03047993_RS25115 and ECP03047993_RS15595.
- → Protein biosynthesis in the cytosol. Protein biosynthesis, encoded by ECP03047993_RS09530 and ECP03047993_RS13865 and (ECP03047993_RS25120 or ECP03047993_RS04845) and ECP03047993_RS21925 and (ECP03047993_RS18965 or ECP03047993_RS26190) and ECP03047993_RS13815 and ECP03047993_RS21910 and ECP03047993_RS22040 and ECP03047993_RS21280 and ECP03047993_RS21835 and ECP03047993_RS13030 and ECP03047993_RS17875 and ECP03047993_RS13040 and unknown gene and ECP03047993_RS06020 and ECP03047993_RS26655 and ECP03047993_RS21790 and ECP03047993_RS21920 and ECP03047993_RS21875 and ECP03047993_RS21485 and unknown gene and ECP03047993_RS21905 and ECP03047993_RS23455 and ECP03047993_RS13010 and ECP03047993_RS08610 and unknown gene and ECP03047993_RS14995 and ECP03047993_RS25390 and ECP03047993_RS21900 and ECP03047993_RS21845 and ECP03047993_RS13015 and ECP03047993_RS01305 and ECP03047993_RS26645 and ECP03047993_RS21885 and ECP03047993_RS04110 and ECP03047993_RS23015 and ECP03047993_RS26660 and ECP03047993_RS21935 and ECP03047993_RS26970 and ECP03047993_RS06530 and unknown gene and ECP03047993_RS21895 and ECP03047993_RS21285 and ECP03047993_RS03295 and ECP03047993_RS04015 and ECP03047993_RS21960 and ECP03047993_RS16845 and ECP03047993_RS21930 and ECP03047993_RS21955 and ECP03047993_RS23010 and ECP03047993_RS21865 and ECP03047993_RS03310 and ECP03047993_RS25385 and ECP03047993_RS01310 and ECP03047993_RS21870 and ECP03047993_RS20655 and ECP03047993_RS21180 and ECP03047993_RS17525 and ECP03047993_RS21945 and ECP03047993_RS17510 and (ECP03047993_RS21850 or ECP03047993_RS04840) and ECP03047993_RS21860 and ECP03047993_RS21890 and ECP03047993_RS21880 and ECP03047993_RS08220 and ECP03047993_RS23885 and ECP03047993_RS23460 and ECP03047993_RS21825 and ECP03047993_RS21915 and ECP03047993_RS16415 and ECP03047993_RS12615 and ECP03047993_RS21950 and ECP03047993_RS21940 and ECP03047993_RS13025 and ECP03047993_RS21480 and ECP03047993_RS21840 and ECP03047993_RS25380.
- → RNA transcription in the cytosol. RNA transcription, encoded by ECP03047993_RS17125 and ECP03047993_RS25395 and unknown gene and ECP03047993_RS21830 and ECP03047993_RS20665 and ECP03047993_RS20610 and ECP03047993_RS25400 and unknown gene and ECP03047993_RS23890 and ECP03047993_RS17515 and ECP03047993_RS16040 and unknown gene and ECP03047993_RS21200.
Boundary reactions, cytosol, leaves the system: 4-Hydroxy-benzyl alcohol; 5-deoxyribose; 5-Methylthio-D-ribose; S-Adenosyl-4-methylthio-2-oxobutanoate; glycolaldehyde; Hydroquinone; Sodium; Biotin; 5-Deoxyadenosine; glycine betaine; KDO(2)-lipid IV(A) with laurate; [ThiS protein].
Boundary reactions, cytosol, both ways: 4,5-dihydroxy-2,3-pentanedione; Produced biomass; Peptidoglycan polymer (n-1 subunits); 5,6-Dimethylbenzimidazole; Sulfur; Thiocarboxy-[ThiS protein].
Boundary reactions, extracellular space, both ways: 1,5-Diaminopentane; 1-hydroxy S-ibuprofen; 1-hydroxy S-ibuprofen-glucuronide; 1-OH-midazolam-glucuronide; 1-OH-midazolam; 2-Demethylmenaquinone 8; 2-hydroxy-atorvastatin-acid / ortho-hydroxy-atorvastatin acid; 2-hydroxy-atorvastatin-acyl-glucuronide; 2-hydroxy-atorvastatin-lactone / ortho-hydroxy-atorvastatin lactone; 2-hydroxy-atorvastatin-lactone-glucuronide; 2-hydroxy-S-ibuprofen; 2-hydroxy S-ibuprofen-glucuronide; 2-Hydroxyphenylacetate; 2-Oxobutanoate; 2-Hydroxycarbamazepine; 2-Hydroxy Carbamazepine Glucuronide; 2-Hydroxymetronidazole; 2-Hydroxymetronidazole Glucuronide; (3,4-dihydroxyphenyl)acetate; L-dopa; 3-hydroxy S-ibuprofen; 3-hydroxy S-ibuprofen-glucuronide; 3-Hydroxyphenylacetate; 3-methoxy-acetaminophen; 3-Hydroxycarbamazepine; 3-Hydroxy Carbamazepine Glucuronide; 3-Hydroxydesloratadine; 3-Hydroxydesloratadine Glucuronide; 3-Hydroxy N-Desethylamiodarone (3-Hydroxy_MDEA) (M8); 3-Hydroxy N-Desethylamiodarone Glucuronide (3-Hydroxy_MDEA_Glc) (M15); 3-Hydroxymorphinan; 3-Hydroxymorphinan O-Glucuronide; 4-Aminobutanoate; 4-Aminobenzoate; 4-Dehydroxytempol; 4-Dehydroxytempol 1-O-Glucuronide; 4-OH-midazolam-glucuronide; 4-Hydroxydiclofenac; 4-Hydroxydiclofenac Glucuronide; 4-Hydroxybenzyl Ketoprofen; 4-Hydroxybenzyl Ketoprofen Glucuronide; 4-Hydroxy Levamisole (M1); 4-Hydroxy Levamisole Glucuronide; 4-Hydroxymethamphetamine; 4-Hydroxymethamphetamine Glucuronide; 4-Hydroxypropanolol; 4-Hydroxypropranolol Glucuronide; 4-Hydroxytriazolam; 4-Hydroxy Triazolam Glucuronide; 4-Hydroxyvoriconazole; 4-Hydroxyvoriconazole Glucuronide; 4-OH-midazolam; 5-Aminosalicylic Acid (Mesalamine); 5-Fluorouracil; 5-Methyltetrahydrofolate; 5-Hydroxy-Sulfapyridine; 5-Hydroxy-Sulfapyridine-O-Glucuronide; 5-hydroxy-fluvastatin; 5-hydroxy-fluvastatin-glucuronide; 6-beta-OH-gliclazide; 6-beta-OH-gliclazide-glucuronide; 6-hydroxy-fluvastatin; 6-hydroxy-fluvastatin-glucuronide; 7-Aminoclonazepam; 7-beta-OH-gliclazide; 7-beta-OH-gliclazide-glucuronide; 7-Dehydrochenodeoxycholate; 3alpha,12alpha-Dihydroxy-7-oxo-5beta-cholanate; 7-hydroxy-Efavirenz; 7-hydroxy-Efavirenz Glucuronide; 8,14-Dihydroxyefavirenz; 8,14-Dihydroxyefavirenz Glucuronide; 8-hydroxy-Efavirenz; 8-hydroxy-Efavirenz Glucuronide; chenodeoxycholate; L-cysteate(1-); N-Hydroxylated Phenacetin; N-Hydroxylated Phenacetin Glucuronide; R-6-Hydroxywarfarin; R-6-Hydroxywarfarin Glucuronate; R-7-Hydroxywarfarin; R-7-Hydroxy Warfarin Glucuronate; R-8-Hydroxywarfarin; R-8-Hydroxywarfarin Glucuronate; S-4-Hydroxywarfarin; S-4-Hydroxywarfarin Glucuronate; S-6-Hydroxywarfarin; S-6-Hydroxywarfarin Glucuronate; Acetate; N-Acetyl-5-Aminosalicylic Acid; Acetyl 4-Aminobenzoylglycine; Acetyl 4-Aminobenzoylglycine Glucuronide; Acetaldehyde; N-acetyl-D-glucosamine; N-Acetylisoniazid; acetaminophen/ paracetamol; Acetaminophen Glucuronide; Acetaminophen glucuronide; Adenosine; Adenosylcobalamin; 2-Oxoglutarate; D-alanine; L-alanine; L-alanyl-L-aspartate; L-alanyl-L-glutamine; L-alanyl-L-glutamate; L-alanylglycine; L-alanyl-L-histidine; L-alanyl-L-leucine; L-alanyl-L-threonine; Allantoin; 4-Hydroxyalprazolam; 4-Hydroxyalprazolam Glucuronide; Alpha-Hydroxyalprazolam; Alpha-Hydroxyalprazolam Glucuronide; Desmethylalfentanil (AM14); Desmethylalfentanil Glucuronide (AM14 Glucuronide); AM1c (cyclosporine); AM1c-glucuronide (cyclosporine); N-(4-Hydroxyphenyl)Propanamide (AM5); N-(4-Hydroxyphenyl)Propanamide Glucuronide (AM5 Glucuronide); Desmethylnoralfentanil (AM6); Desmethylnoralfentanil Glucuronide (AM6 Glucuronide); Amiodarone; Carboxylamiodarone (M12); Carboxylamiodarone Glucuronide (M19); Amiodarone Glucuronide (M16); 4-Aminobenzoylglycine; 4-Aminobenzoylglycine Glucuronide; Oxidation Product Of M3 M6; Amantadine M6 Glucuronide; 7-Amino Nitrozepam; L-arabinose; Arbutin; L-arginine; L-asparagine; arsenite; arsenate; L-aspartate; atorvastatin-acid; atorvastatin-acyl-glucuronide / G2; atorvastatin-ether-glucuronide -G1; atorvastatin-lactone; atorvastatin-lactone-ether-glucuronide / G3; (Bis-(P-Hydroxyphenyl)-Pyridyl-2-Methane; Bis-(P-Hydroxy-Phenyl)-Pyridyl-2-Methane Glucuronide; BILR 355; BILR M10; BILR M12; BILR M14.
Boundary reactions, extracellular space, both ways: BILR M15; BILR M16; BILR M7; Bosentan; Bosentan Glucuronide; Biotin; butanesulfonate; benzoate; Benzoic Acid Glucuronide; Benzamide; calcium(2+); S-carboxy ibuprofen; S-carboxy ibuprofen glucuronide; Cob(I)alamin; Cob(II)alamin; Carbamazepine; Carbamazepine Glucuronide; Cadmium; CD6168; CD6168 Glucuronide; cellobiose; L-cysteinylglycine; Chloramphenicol; Chloramphenicol 3-Glucuronide; Choline; Cholate; Citrate; Chloride; Celecoxib; Carboxycelecoxib; Carboxycelecoxib Glucuronide; Celecoxib Glucuronide; Clopidogrel Carboxylic Acid; Clopidogrel Acyl-Beta-D-Glucuronide; Carbon dioxide; Co2+; L-Carnitine; cerivastatin-M1; cerivastatin-M23; cytosine; crotonobetaine; Cu2+; cerivastatin-M1-glucuronide; cerivastatin-M23-glucuronide; Cyanate; Cytidine; Clonazepam; Deaminated Amiodarone (M5); Deaminated Amiodarone Glucuronide (M14); 2-deoxyadenosine; Diclofenac; Diclofenac Acyl Glucuronide; Deoxycytidine; Di-N-Desethylamiodarone (DDEA); Di-N-Desethylamiodarone Glucuronide Conjugate (DDEA_Glc); Desmethylastemizole; Desmethylastemozole Glucuronide; Gemcitabine; 2,2-Difluorodeoxyuridine; Deoxyguanosine; 5,6-Dihydro-5-fluorouracil; 3-(2,3-Dihydroxyphenyl)propanoate; Digoxin; Digoxin 16-Glucuronide; Deoxyinosine; Deleobuvir; Deleobuvir Glucuronide; Dimethylamine; Dimethyl sulfide; Dimethyl sulfoxide; 5-O-Desmethyl Donepezil; 6-O-Desmethyldonepezil; Donepezil Metabolite M11; Donepezil Metabolite M12; Donepezil Metabolite M13; Donepezil Metabolite M14; Donepezil Metabolite M9; Etravarine Dihydroxylated (M4, M5, M6); Etravarine Dihydroxylated Glucuronide; Dihydroxyvoriconazole; Dihydroxyvoriconazole Glucuronide; Dopamine; 2-deoxy-D-ribose; Deoxyuridine; Dextrorphan; Dextrorphan O-Glucuronide; Efavirenz; Efavirenz Glucuronide; Eltrombopag; Eltrombopag Glucuronide (M2); Eltrombopag M3 (Glucuronide Conjugate); Eltrombopag M4 (Glucuronide Conjugate); Estradiol c; 17beta-estradiol 3-glucosiduronic acid; Estriol c; 16-Glucuronide-estriol; Estrone cytosol; estrone 3-glucosiduronic acid; Ethanolamine; ethanesulfonate; Ethanol; Ezetimibe; Ezetimibe Glucuronide; formaldehyde; 5-Fluorocytosine; Fe2+; Fe3+; Ferrichrome; Folate; Formate; D-Fructose; D-Fructuronate; L-Fucose 1-phosphate; Fumarate; fluvastatin; fluvstatin-glucuronide; des-isopropyl-dihydro-fluvastatin-tetranor; des-isopropyl-dihydro-fluvastatin-tetranor-glucuronide; D-Glucose 6-phosphate; D-Galactose; D-Galactarate; D-Galactonate; galactitol; D-Galacturonate; D-Glucosamine; gamma-butyrobetaine; glucuronide-conjugate of 3-methoxy-acetaminophen; D-glucose; D-gluconate; D-glucarate(2-); D-glucuronate; L-glutamine; Galantamine; Galantamine Glucuronide; L-glutamate; Glycine; Glycyl-L-asparagine; Glycyl-L-aspartate; glycine betaine; Glycerol; Glycerol 3-phosphate; glycolate; Gly-Cys; Glycyl-L-glutamine; Glycyl-L-glutamate; Glycylleucine; Glycyl-L-methionine; Glycylphenylalanine; Glycylproline; Glycyl-L-tyrosine.
Boundary reactions, extracellular space, both ways: Gemfibrozil; Gemfibrozil 1-O-Beta-Glucuronide; Gemfibrozil M1 (4-Ring Hydroxylated Metabolite); Gemfibrozil M2 (Benzyl Alcohol Metabolite); Gemfibrozil M3 (Benzoic Acid Metabolite); M3 Glucuronide; M2 Glucuronide; M1 Glucuronide; Guanosine; glucuronide-thiomethyl-acetaminophen conjugate; proton; Hydrogen; Water; Hexadecanoate (n-C16:0); hexanesulfonate; Hg2+; L-histidine; Hesperetin; Hesperetin 3,7-Diglucuronide; Hesperetin 3-O-Glucuronide (Aglycone Of Hesperidin); Hesperetin 3-O-Sulfate; Hesperetin 3-O-Glucuronide 7-Sulfate; Hesperetin 7-O-Glucuronide (Aglycone Of Hesperidin); Hesperetin 7-O-Sulfate; Hesperetin 7-O-Glucuronide 3-Sulfate; Hypoxanthine; ibuprofen-S; ibuprofen acyl glucuronide; L-Idonate; L-isoleucine; Indomethacin; Indomethacin Glucuronide; indole-3-acetate; Indole; Inosine; Indinavir; Indanyl Glucuronide M1; Isethionic acid; Isoniazid; Isosorbide 5-Mononitrate; Isosorbide 5-Mononitrate 2-Beta-D-Glucuronide; potassium; Ketoprofen (2-(3-Benzoylphenyl)Propionic Acid); Ketoprofen Glucuronide; D-lactate; L-lactate; Lactulose; Lactose; L-leucine; Losartan-E3174/ losartan-M6; Losartan; Losartan-N1-glucuronide; Losartan-M4 (glucuronide derivative); Losartan-N2-glucuronide / Losartan-M7; L-lysine; L-malate; Maltose; Maltohexaose; maltotriose; D-Mannose; D-Mannose 6-phosphate; mannotriose (beta-1,4); Midazolam; Midazolam Glucuronide; Midazolam-Glucuronide; Melibiose; methanol; D-Methionine; L-methionine; L-methionyl-L-alanine; L-methionine-R-sulfoxide; L-Methionine Sulfoxide; magnesium; Misonidazole; Misonidazole Glucuronide; Mn2+; D-Mannitol; 3-(n-Morpholino)Propanesulfonic Acid; Menaquinone 7; Menaquinone 8; Morphine; Morphine 3-Glucuronide; Morphine 6-Glucuronide; methanesulfonate; Metronidazole; Metronidazole Beta-D-Glucuronide; Sodium; Nicotinate; Nicotinamide; Nitrosochloramphenicol; Ammonium; NMN; Nitrite; Nitrate; Nisoldipine (M5); Nisoldipine (M5) Glucuronide; Norverapamil; Norverapamil Glucuronide; Nitrazepam, Benzalin, Neozepam; O2; octadecanoate (n-C18:0); O-Desmethylepigalantamine; O-Desmethylepigalantamine Glucuronide; O-Desmethylgalantamine; O-Desmethylgalantamine Glucuronide; Etravarine Monohydroxylated (M1, M2, M3); Etravarine Monohydroxylated Glucuronide (M7); P-Hydroxyphenobarbital; Phenobarbital O-Glucuronide; Ornithine; phenylacetate; Lead; p-Cresol; L-phenylalanine; Protoheme; p-hydroxyphenylpropionic acid; 3-(3-Hydroxyphenyl)Propionate Glucuronide; Phenacetin Glucuronide; hydrogenphosphate; Pimelate; (R)-Pantothenate; Propionate; Diphosphate; Phenylpropanoate; L-proline; Probenecid; Probenecid Acyl Beta-D-Glucuronide; Prontosil; Prontosil Glucuronide; Propranolol; Propranolol Glucuronide; Paroxetine Mi; Paroxetine Mii; Paroxetine Mii Glucuronide; Paroxetine Mi Glucuronide; Putrescine; pitavastatin; pitavastatin-glucuronide; pravastatin; pravastatin glucuronide; Pyridoxamine; Pyridoxal; Pyridoxine; Ubiquinone-8; R406; Lactam N-Glucuronide Of R406; R529; Glucuronide R529; R788 (Fostamatinib); Regorafenib.
Boundary reactions, extracellular space, both ways: regorafenib-N-ß-glucuronide; Repaglinide; Repaglinide Acyl-Beta-D-Glucuronide; D-ribose; Riboflavin; L-Rhamnose; SKF 104557 (N-Despropyl Ropinirole); SKF 104557 Carbamyl Glucuronide; SKF 96990; SKF 96990 Glucuronide; Hydroxy Ropinirole; SKF 89124 Glucuronide; rosuvastatin; rosuvastatin-glucuronide; Salicin; Sb-611855 (Intermediate Of M3); Sb_Y (Intermediate Of M4); D-glucitol; SCH 488128; SCH 57871; SCH 57871 Glucuronide; selenate; selenite; D-serine; L-serine; Nw 1689 (N-Dealkylated Safinamide); Nw 1689 Acyl Glucuronide; Sulfathiazole; Sulfathiazole Glucuronide; Siroheme; simvastatin-acyl-glucuronide; 2-Sulfamoylacetylphenol; 2-Sulfamoylacetylphenol Glucuronide; simvastatin dihydroxy acid form; SN-38; SN38 glucuronide; sulfate; Spermidine; Sulfinpyrazone; Sulfinpyrazone Glucuronide; Sulfinpyrazone Sulfone; Sulfinpyrazone Sulfone Glucuronide; Sitagliptin; Sitagliptin M3 (Ether Glucuronide Conjugate Of A Hydroxylated Derivative); Sitagliptin M4 (N-Carbomyl Glucuronide Conjugate); Succinate; Sucrose; sulfoacetate; D-Tagaturonate; N-(2-Methyl-3-Chlorophenyl)-Anthranilic Acid; Taurine; Troglitazone; Troglitazone Glucuronide; 5,6,7,8-Tetrahydrofolate; Thiamin; L-threonine; thiomethyl-sulphoxide-conjugate-acetaminophen; Thymidine; Tolfenamic Acid; Tolfenamic Acid 1A; Tolfenamic Acid 1B; Tolfenamic Acid 1X; Tolfenamic Acid 2; Tolfenamic Acid 2A; Tolfenamic Acid 3; Tolfenamic Acid 4; N-(2-Hydroxymethyl-3-Chlorophenyl)-Anthranilic Acid; N-(2-Hydroxymethyl-3-Chloro-4-Hydroxyphenyl)-Anthranilic Acid; N-(2-Formyl-3-Chlorophenyl) Anthranilic Acid; N-(2-Methyl-3- Chloro-4-Hydroxyphenyl)-Anthranilic Acid; Tolfenamic Acid M4A; N-(2-Methyl-3-Chloro-5-Hydroxyphenyl)-Anthranilic Acid; Tolfenamic Acid M5A; Tolfenamic Acid M5B; N-(2-Carboxy-3-Chlorophenyl)-Anthranilic Acid; N-(2-Methyl-3-Chloro-4-Metoxyphenyl)-Anthranilic Acid; Telmisartan; Telmisartan Glucuronide; trimethylamine; thiomethyl-conjugate-acetaminophen; Trimethylamine N-oxide; Tolcapone; Tolcapone N-Acetyl Amino Metabolite; Tolcapone N-Acetyl Amino Glucuronide; Tolcapone Amine Derivative; Tolcapone Amine Glucuronide; Tolcapone 3-Beta-D-Glucuronide; Tempol 1-O-Glucuronide And 4-O-Glucoside; Tempol 4-O-Glucoside; Tempol 4-O-Glucuronide; Tempol Hydroxylamine; Trehalose; L-tryptophan; thiomethyl-sulphoxide-acetaminophen-glucuronide; thiosulfate(2-); tetradecanoate (n-C14:0); L-tyrosine; uracil; Uridine; L-valine; Xanthine; xanthosine; aldehydo-D-xylose; Zinc.